Exchange and demand reactions in an organism or community that the file does not name
Subsystem of iWV1314 (Fxe/biomodels), a genome-scale metabolic model of an organism or community that the file does not name. It holds 158 reactions.

Boundary reactions, cytoplasm, leaves the system: biomass; alpha-amylase; aflatoxin B2; aflatoxin G1; aflatoxin G2; propionate; tartrate; aflatoxin B1; penicillin G; (R)-lactate; (S)-lactate; D-galacturonate; D-gluconate; formate; D-galactonate; succinate; acetate; hydrogen; L-phenylalanine; L-methionine; L-serine; L-proline; L-tryptophan; L-threonine; L-valine; L-tyrosine; ATP; L-cysteine; L-glutamate; L-asparagine; L-aspartate; L-histidine; L-isoleucine; L-glutamine; glycine; L-leucine; L-lysine; oxalate; itaconate; isocitrate; fumarate; citrate; (S)-malate; D-sorbitol; D-mannitol; galactitol; D-arabinitol; xylitol; NADH; NADPH; methanol; ethanol; glycerol; erythritol; beta-D-fructofuranose 6-phosphate; beta-D-glucose 6-phosphate; alpha-D-glucose 6-phosphate; glycerone phosphate; D-glyceraldehyde 3-phosphate; D-erythrose 4-phosphate; D-ribose 5-phosphate; phosphoenolpyruvate; 3-phospho-D-glycerate; L-alanine; L-arginine; oxaloacetate; pyruvate; acetyl-CoA; 2-oxoglutarate.

Boundary reactions, extracellular, leaves the system: H2O.

Boundary reactions, extracellular, closed by default: CO2; mannans; 1,3-beta-D-glucan; amylose; amylopectin; starch; glycogen; cellotriose; pectate; cellulose; cellobiose; galactitol; D-mannitol; D-arabinitol; xylitol; glycerol; erythritol; methanol; ethanol; alpha-L-arabinan; xylans; L-sorbose; D-mannose; phosphate; oxygen; nitrate; NH3; D-fructose; D-galactose; sulfite; D-xylose; D-xylulose; L-xylulose; D-erythrose; D-arabinose; L-arabinose; D-ribose; D-ribulose; lactose; L-arginine; L-alanine; L-aspartate; L-glutamate; L-cysteine; glycine; L-glutamine; L-isoleucine; L-methionine; L-phenylalanine; L-leucine; L-lysine; L-threonine; L-tryptophan; L-proline; L-serine; L-tyrosine; L-valine; pyruvate; oxaloacetate; oxalate; itaconate; isocitrate; fumarate; citrate; 2-oxoglutarate; (S)-malate; D-sorbitol; L-asparagine; L-histidine; tartrate; propionate; succinate; acetate; formate; D-galactonate; D-galacturonate; D-gluconate; (R)-lactate; (S)-lactate; phenylacetaldehyde.

Boundary reactions, mitochondrion, leaves the system: ATP; NADH; NADPH; 2-oxoglutarate; succinyl-CoA; oxaloacetate; acetyl-CoA.

Boundary reactions, cytoplasm, closed by default: alpha-D-glucose.